Naphthalene degradation - Bacillus sp. RZ2MS9
KEGG pathway bacr00626
Organism: Bacillus sp. RZ2MS9 (Prokaryotes > Bacteria > Bacilli > Bacillus)
Derived from the reference map by orthology, which does not show that the pathway is active here.
Only part of this genome's gene assignments is listed here.
Class: Metabolism > Xenobiotics biodegradation and metabolism

Reactions
* 1-Hydroxymethylnaphthalene => 1-Naphthaldehyde. 1-Hydroxymethylnaphthalene + NAD+ <=> 1-Naphthaldehyde + NADH + H+ (R06917, EC 1.1.1.1). Catalysed by acetaldehyde dehydrogenase / alcohol dehydrogenase: adhE (BHV55_21900).
* (2-Naphthyl)methanol => 2-Naphthaldehyde. (2-Naphthyl)methanol + NAD+ <=> 2-Naphthaldehyde + NADH + H+ (R06927, EC 1.1.1.1). Catalysed by acetaldehyde dehydrogenase / alcohol dehydrogenase: adhE.
